AGORA2 Streptococcus sanguinis SK408: Pyrimidine synthesis
Organism: Streptococcus sanguinis SK408
22 reactions and 17 genes.

1. Carbamoyl-Phosphate Synthase (Glutamine-Hydrolysing), EC 6.3.5.5
   2 ATP + L-glutamine + Water + Bicarbonate -> 2 ADP + Carbamoyl phosphate + L-glutamate + 2 proton + hydrogenphosphate  (cytosol)
   Genes: 888818.3.459_4.peg or 888818.3.460_1.peg

2. aspartate carbamoyltransferase, EC 2.1.3.2
   L-aspartate + Carbamoyl phosphate -> N-Carbamoyl-L-aspartate + proton + hydrogenphosphate  (cytosol)
   Genes: 888818.3.458_5.peg

3. Dihydroorotase, EC 3.5.2.3
   (S)-dihydroorotate + Water <-> N-Carbamoyl-L-aspartate + proton  (cytosol)
   Genes: 888818.3.565_6.peg

4. CTP Synthase (Glutamine), EC 6.3.4.2
   ATP + L-glutamine + Water + UTP -> ADP + CTP + L-glutamate + 2 proton + hydrogenphosphate  (cytosol)
   Genes: 888818.3.1839_19.peg

5. Fumarate dependent DHORD, EC 1.3.98.1
   (S)-dihydroorotate + Fumarate -> Orotate + Succinate  (cytosol)
   Genes: 888818.3.1552_9.peg

6. Orotidine-5-phosphate pyrophosphate phosphoribosyltransferase, EC 2.4.2.10
   Orotate + 5-Phospho-alpha-D-ribose 1-diphosphate -> Orotidine 5-phosphate + Diphosphate  (cytosol)
   Genes: 888818.3.559_13.peg

7. Orotidine-5-Phosphate Decarboxylase, EC 4.1.1.23
   proton + Orotidine 5-phosphate -> Carbon dioxide + UMP  (cytosol)
   Genes: 888818.3.558_14.peg

8. Uridine Kinase (ATP:Uridine), EC 2.7.1.213, 2.7.1.48
   ATP + Uridine -> ADP + proton + UMP  (cytosol)
   Genes: HMPREF9391_RS07205 or WP_023916123.1

9. cytidine kinase (dCTP:Cytidine), EC 2.7.1.48
   Cytidine + dCTP -> CMP + dCDP + proton  (cytosol)
   Genes: HMPREF9391_RS07205

10. cytidine kinase (dUTP:Cytidine), EC 2.7.1.48
   Cytidine + dUTP -> CMP + dUDP + proton  (cytosol)
   Genes: HMPREF9391_RS07205

11. cytidine kinase (dATP:Cytidine), EC 2.7.1.48
   Cytidine + dATP -> CMP + dADP + proton  (cytosol)
   Genes: HMPREF9391_RS07205

12. cytidine kinase (dGTP:Cytidine), EC 2.7.1.48
   Cytidine + dGTP -> CMP + dGDP + proton  (cytosol)
   Genes: HMPREF9391_RS07205

13. cytidine kinase (dTTP:Cytidine), EC 2.7.1.48
   Cytidine + dTTP -> CMP + dTDP + proton  (cytosol)
   Genes: HMPREF9391_RS07205

14. uridine kinase (GTP:Uridine), EC 2.7.1.48
   GTP + Uridine -> GDP + proton + UMP  (cytosol)
   Genes: HMPREF9391_RS07205 or WP_023916123.1

15. uridine kinase (ITP:Uridine), EC 2.7.1.48
   ITP(3-) + Uridine -> proton + IDP(3-) + UMP  (cytosol)
   Genes: HMPREF9391_RS07205 or WP_023916123.1

16. uridine kinase (UTP:Uridine), EC 2.7.1.48
   Uridine + UTP -> proton + UDP + UMP  (cytosol)
   Genes: HMPREF9391_RS07205

17. uridine kinase (dCTP:Uridine), EC 2.7.1.48
   dCTP + Uridine -> dCDP + proton + UMP  (cytosol)
   Genes: HMPREF9391_RS07205

18. uridine kinase (dUTP:Uridine), EC 2.7.1.48
   dUTP + Uridine -> dUDP + proton + UMP  (cytosol)
   Genes: HMPREF9391_RS07205

19. uridine kinase (dATP:Uridine), EC 2.7.1.48
   dATP + Uridine -> dADP + proton + UMP  (cytosol)
   Genes: HMPREF9391_RS07205

20. uridine kinase (dGTP:Uridine), EC 2.7.1.48
   dGTP + Uridine -> dGDP + proton + UMP  (cytosol)
   Genes: HMPREF9391_RS07205

21. uridine kinase (dTTP:Uridine), EC 2.7.1.48
   dTTP + Uridine -> dTDP + proton + UMP  (cytosol)
   Genes: HMPREF9391_RS07205

22. yUMP synthetase, EC 4.2.1.70
   alpha-D-Ribose 5-phosphate + uracil <-> Water + Pseudouridine 5-phosphate  (cytosol)
   Genes: (HMPREF9391_RS04495 and HMPREF9391_RS07055) or (unknown gene and (HMPREF9391_RS05750 or HMPREF9391_RS04195) and (HMPREF9391_RS11175 or WP_002894611.1) and unknown gene and HMPREF9391_RS07670 and unknown gene)